superoxide radicals degradation in an organism or community that the file does not name
Subsystem of GCA_002925905.1 (dienerlab/2026_strain_course), a genome-scale metabolic model of an organism or community that the file does not name. It holds 5 reactions and 7 genes.

- 2 H2O2 → 2 H2O + O2 in the cytosol. hydrogen-peroxide:hydrogen-peroxide oxidoreductase (EC 1.11.1.6, 1.11.1.21), encoded by PRDB01000007_1_165 or PRDB01000009_1_124 or PRDB01000009_1_239 or PRDB01000021_1_78.
- H2O2 + Methanol → 2 H2O + Formaldehyde in the cytosol. methanol:hydrogen-peroxide oxidoreductase (EC 1.11.1.6, 1.11.1.21), encoded by PRDB01000007_1_165 or PRDB01000009_1_124 or PRDB01000009_1_239 or PRDB01000021_1_78.
- 3 O2 + 2 3-Hydroxyanthranilate → 3 H2O2 + Cinnavalininate in the cytosol. Hydorogen-peroxide:hydrogen-peroxide oxidoreductase (EC 1.11.1.6, 1.11.1.21), encoded by PRDB01000007_1_165 or PRDB01000009_1_124 or PRDB01000009_1_239 or PRDB01000021_1_78.
- 4 O2 + 2 3-Hydroxyanthranilate → 2 H+ + 2 H2O2 + 2 O2- + Cinnavalininate in the cytosol. Hydorogen-peroxide:hydrogen-peroxide oxidoreductase (EC 1.11.1.6, 1.11.1.21), encoded by PRDB01000007_1_165 or PRDB01000009_1_124 or PRDB01000009_1_239 or PRDB01000021_1_78.
- 2 H+ + 2 O2- → H2O2 + O2 in the cytosol. Superoxide:superoxide oxidoreductase (EC 1.15.1.1), encoded by PRDB01000001_1_337 or PRDB01000006_1_48 or PRDB01000006_1_57.